Lactobacillus reuteri strain 482_46 (Tjmoutinho/Lactobacillus): Histidine metabolism
Organism: Limosilactobacillus reuteri
5 reactions and 5 genes.
The model file names no subsystems; reactions are grouped by the subsystem or pathway that their identifiers have in BiGG, VMH, KEGG or MetaCyc, so a group may be only a fragment of its pathway.

1. beta-Alanyl-N(pai)-methyl-L-histidine hydrolase (rxn02353_c), EC 3.4.13.20, 3.4.13.5
   H2O + Anserine ⇌ beta-Alanine + 1-Methylhistidine  (cytosol)
   Genes: 1598_._175_._peg_._1850

2. N-Formyl-L-aspartate amidohydrolase (rxn00376_c), EC 3.5.1.15, 3.5.1.8
   H2O + N-Formyl-L-aspartate ⇌ L-Aspartate + Formate  (cytosol)
   Genes: 1598_._175_._peg_._273

3. N-Formimino-L-glutamate formiminohydrolase (rxn01639_c), EC 3.5.3.8
   L-Glutamate + Formamide → H2O + N-Formimino-L-glutamate  (cytosol)
   Genes: 1598_._175_._peg_._733

4. 5-Formiminotetrahydrofolate:L-glutamate N-formiminotransferase (rxn01641_c), EC 2.1.2.5
   L-Glutamate + 5-Formiminotetrahydrofolate ⇌ Tetrahydrofolate + N-Formimino-L-glutamate  (cytosol)
   Genes: 1598_._175_._peg_._1712

5. D-erythro-1-(Imidazol-4-yl)glycerol 3-phosphate hydro-lyase (rxn02473_c), EC 4.2.1.19
   D-erythro-imidazol-glycerol-phosphate → H2O + imidazole acetol-phosphate  (cytosol)
   Genes: 1598_._175_._peg_._915